Vancomycin resistance - Clostridium botulinum A ATCC 19397
KEGG pathway cba01502
Organism: Clostridium botulinum A ATCC 19397 (Prokaryotes > Bacteria > Clostridia > Clostridium)
The steps and any description are KEGG's general ones. This genome's genes are matched to them by orthology.
Class: Human Diseases > Drug resistance: antimicrobial

Interactions and regulation (reference wiring, genes placed by orthology):
  Key: -> activation, -| inhibition, => induced expression, =| repressed expression, --- binding, -+- dissociation, ..> indirect effect, -/- lost interaction, ... state change.
  Vancomycin is linked to CLB_1907 [vanSB] (relation type not given)
  CLB_1907 [vanSB] -> CLB_1908 [vanRB]/CLB_0408 [vanRC] (phosphorylation)
  CLB_1908 [vanRB]/CLB_0408 [vanRC] => CLB_0649 [vanY]/CLB_1073 [vanY]

Genes:
  CLB_1907: sensor histidine kinase [K18345; EC 2.7.13.3]
  CLB_1908: DNA-binding response regulator [K18344]
  CLB_0408: DNA-binding response regulator [K18349]
  ddlB (CLB_0493): D-alanine--D-alanine ligase [K01921; EC 6.3.2.4]
  alr-1 (CLB_0320): alanine racemase [K01775; EC 5.1.1.1]
  alr-2 (CLB_1676): alanine racemase [K01775; EC 5.1.1.1]
  alr (CLB_3454): alanine racemase [K01775; EC 5.1.1.1]
  murF (CLB_1483): UDP-N-acetylmuramoyl-tripeptide--D-alanyl-D-alanine ligase [K01929; EC 6.3.2.10]
  mraY-1 (CLB_0923): phospho-N-acetylmuramoyl-pentapeptide-transferase [K01000; EC 2.7.8.13]
  mraY-2 (CLB_1484): phospho-N-acetylmuramoyl-pentapeptide-transferase [K01000; EC 2.7.8.13]
  murG (CLB_2702): undecaprenyldiphospho-muramoylpentapeptide beta-N-acetylglucosaminyltransferase [K02563; EC 2.4.1.227]
  CLB_0649: D-alanyl-D-alanine carboxypeptidase family protein [K07260; EC 3.4.17.14]
  CLB_1073: D-alanyl-D-alanine carboxypeptidase family protein [K07260; EC 3.4.17.14]
